Pathway: Selenocompound metabolism - Aeromonas sp. CU5
KEGG pathway aem00450
Organism: Aeromonas sp. CU5 (Prokaryotes > Bacteria > other Gammaproteobacteria > Aeromonas)
Projected from a reference pathway through KEGG orthologs, so not all of it need apply to this organism.
Class: Metabolism > Metabolism of other amino acids

## Reactions
* L-Selenocysteine => L-Alanine + Hydrogen selenide. L-Selenocysteine + Reduced acceptor <=> Hydrogen selenide + L-Alanine + Acceptor (R03599, EC 4.4.1.16). Catalysed by cysteine desulfurase / selenocysteine lyase: CK911_17630.
* Hydrogen selenide => Selenophosphoric acid. ATP + Hydrogen selenide + H2O <=> AMP + Selenophosphoric acid + Orthophosphate (R03595, EC 2.7.9.3). Catalysed by selenide, water dikinase: CK911_07100.
* L-Seryl-tRNA(Sec) + Selenophosphoric acid => L-Selenocysteinyl-tRNA(Sec). L-Seryl-tRNA(Sec) + Selenophosphoric acid <=> L-Selenocysteinyl-tRNA(Sec) + Orthophosphate (R08219, EC 2.9.1.1). Catalysed by L-seryl-tRNA(Ser) seleniumtransferase: CK911_07245.
* Selenate => Adenylyl selenate. ATP + Selenate <=> Diphosphate + Adenylyl selenate (R04929, EC 2.7.7.4). Catalysed by sulfate adenylyltransferase subunit 1: CK911_13385; sulfate adenylyltransferase subunit 2: CK911_13390.
* L-Selenocysteine => L-Selenocystathionine. O-Phosphorylhomoserine + L-Selenocysteine <=> L-Selenocystathionine + Orthophosphate (R04944, EC 2.5.1.48). Catalysed by cystathionine gamma-synthase: metB (CK911_19410).
* L-Selenocystathionine => Selenohomocysteine. L-Selenocystathionine + H2O <=> Selenohomocysteine + Ammonia + Pyruvate (R04941, EC 4.4.1.13). Catalysed by cysteine-S-conjugate beta-lyase: CK911_01990, CK911_02225.
* Selenohomocysteine => L-Selenomethionine. Selenohomocysteine + 5-Methyltetrahydropteroyltri-L-glutamate <=> L-Selenomethionine + Tetrahydropteroyltri-L-glutamate (R09365, EC 2.1.1.13, 2.1.1.14). Catalysed by 5-methyltetrahydrofolate--homocysteine methyltransferase: CK911_19005; 5-methyltetrahydropteroyltriglutamate--homocysteine methyltransferase: CK911_08375.
* L-Selenomethionine => Methaneselenol. L-Selenomethionine + H2O <=> Methaneselenol + Ammonia + 2-Oxobutanoate (R04770, EC 4.4.1.11). Catalysed by methionine-gamma-lyase: CK911_05215.
* L-Selenomethionine => Selenomethionyl-tRNA(Met). ATP + L-Selenomethionine + tRNA(Met) <=> AMP + Diphosphate + Selenomethionyl-tRNA(Met) (R04773, EC 6.1.1.10). Catalysed by methionyl-tRNA synthetase: metG (CK911_07065).
* L-Selenocysteine => L-Selenocystathionine. O-Succinyl-L-homoserine + L-Selenocysteine <=> L-Selenocystathionine + Succinate (R04946, EC 2.5.1.48). Catalysed by cystathionine gamma-synthase: metB.
* Selenate => Selenite. Selenite + H2O + Ferricytochrome c <=> Selenate + Ferrocytochrome c (R07229, EC 1.97.1.9). Catalysed by putative selenate reductase: CK911_06215; putative selenate reductase molybdopterin-binding subunit: CK911_06230; putative selenate reductase FAD-binding subunit: ygfM (CK911_06225).
* Selenite => Hydrogen selenide. Hydrogen selenide + 3 NADP+ + 3 H2O <=> Selenite + 3 NADPH + 5 H+ (R03596, EC 1.8.1.9). Catalysed by thioredoxin reductase (NADPH): trxB (CK911_05575).
* Methylselenic acid => Methaneselenol. 2 NADPH + 2 H+ + Methylselenic acid <=> 2 NADP+ + 2 H2O + Methaneselenol (R09372, EC 1.8.1.9). Catalysed by thioredoxin reductase (NADPH): trxB.
